AGORA2 Moraxella catarrhalis CO72: Transport, periplasmatic
Organism: Moraxella catarrhalis CO72
170 reactions.
Reactions are grouped by the subsystem they have in other AGORA2 strains.

- meso-2,6-Diaminoheptanedioate [extracellular] ⇌ meso-2,6-Diaminoheptanedioate [periplasm]. meso-2,6-Diaminoheptanedioate diffusion extracellular to periplasm, no gene assigned.
- meso-2,6-Diaminoheptanedioate [periplasm] + ATP [cytoplasm] + H2O [cytoplasm] → meso-2,6-Diaminoheptanedioate [cytoplasm] + ADP [cytoplasm] + H+ [cytoplasm] + phosphate [cytoplasm]. M-diaminopimelic acid ABC transport, periplasmatic, no gene assigned.
- Acetate [extracellular] ⇌ Acetate [periplasm]. acetate diffusion extracellular to periplasm, no gene assigned.
- Acetate [periplasm] ⇌ Acetate [cytoplasm]. acetate transporter, periplasmatic, no gene assigned.
- 2-Oxoglutarate [extracellular] ⇌ 2-Oxoglutarate [periplasm]. 2-Oxoglutarate diffusion extracellular to periplasm, no gene assigned.
- 2-Oxoglutarate [periplasm] + H+ [periplasm] ⇌ 2-Oxoglutarate [cytoplasm] + H+ [cytoplasm]. 2-oxoglutarate reversible transport via symport, periplasmatic, no gene assigned.
- L-alanyl-L-aspartate [extracellular] ⇌ L-alanyl-L-aspartate [periplasm]. L-alanyl-L-aspartate diffusion extracellular to periplasm, no gene assigned.
- L-alanyl-L-aspartate [periplasm] + ATP [cytoplasm] + H2O [cytoplasm] → ADP [cytoplasm] + L-alanyl-L-aspartate [cytoplasm] + H+ [cytoplasm] + phosphate [cytoplasm]. L-alanyl-L-aspartate transport via ABC system, periplasmatic, no gene assigned.
- L-alanyl-L-glutamine [extracellular] ⇌ L-alanyl-L-glutamine [periplasm]. L-alanyl-L-glutamine diffusion extracellular to periplasm, no gene assigned.
- L-alanyl-L-glutamine [periplasm] + ATP [cytoplasm] + H2O [cytoplasm] → ADP [cytoplasm] + L-alanyl-L-glutamine [cytoplasm] + H+ [cytoplasm] + phosphate [cytoplasm]. L-alanyl-L-glutamine transport via ABC system, periplasmatic, no gene assigned.
- L-alanyl-L-glutamate [extracellular] ⇌ L-alanyl-L-glutamate [periplasm]. L-alanyl-L-glutamate diffusion extracellular to periplasm, no gene assigned.
- L-alanyl-L-glutamate [periplasm] + ATP [cytoplasm] + H2O [cytoplasm] → ADP [cytoplasm] + L-alanyl-L-glutamate [cytoplasm] + H+ [cytoplasm] + phosphate [cytoplasm]. L-alanyl-L-glutamate transport via ABC system, periplasmatic, no gene assigned.
- L-alanylglycine [extracellular] ⇌ L-alanylglycine [periplasm]. L-alanylglycine diffusion extracellular to periplasm, no gene assigned.
- L-alanylglycine [periplasm] + ATP [cytoplasm] + H2O [cytoplasm] → ADP [cytoplasm] + L-alanylglycine [cytoplasm] + H+ [cytoplasm] + phosphate [cytoplasm]. L-alanylglycine transport via ABC system, periplasmatic, no gene assigned.
- L-alanyl-L-histidine [extracellular] ⇌ L-alanyl-L-histidine [periplasm]. L-alanyl-L-histidine diffusion extracellular to periplasm, no gene assigned.
- L-alanyl-L-histidine [periplasm] + ATP [cytoplasm] + H2O [cytoplasm] → ADP [cytoplasm] + L-alanyl-L-histidine [cytoplasm] + H+ [cytoplasm] + phosphate [cytoplasm]. L-alanyl-L-histidine transport via ABC system, periplasmatic, no gene assigned.
- L-alanyl-L-leucine [extracellular] ⇌ L-alanyl-L-leucine [periplasm]. L-alanyl-L-leucine diffusion extracellular to periplasm, no gene assigned.
- L-alanyl-L-leucine [periplasm] + ATP [cytoplasm] + H2O [cytoplasm] → ADP [cytoplasm] + L-alanyl-L-leucine [cytoplasm] + H+ [cytoplasm] + phosphate [cytoplasm]. L-alanyl-L-leucine transport via ABC system, periplasmatic, no gene assigned.
- L-alanyl-L-threonine [extracellular] ⇌ L-alanyl-L-threonine [periplasm]. L-alanyl-L-threonine diffusion extracellular to periplasm, no gene assigned.
- L-alanyl-L-threonine [periplasm] + ATP [cytoplasm] + H2O [cytoplasm] → ADP [cytoplasm] + L-alanyl-L-threonine [cytoplasm] + H+ [cytoplasm] + phosphate [cytoplasm]. L-alanyl-L-threonine transport via ABC system, periplasmatic, no gene assigned.
- L-alanine [extracellular] ⇌ L-alanine [periplasm]. L-alanine diffusion extracellular to periplasm, no gene assigned.
- L-alanine [periplasm] + Sodium [periplasm] ⇌ L-alanine [cytoplasm] + Sodium [cytoplasm]. Alanine-Sodium symporter, periplasmatic, no gene assigned.
- L-arginine [extracellular] ⇌ L-arginine [periplasm]. L-arginine diffusion extracellular to periplasm, no gene assigned.
- L-arginine [periplasm] + H+ [periplasm] ⇌ L-arginine [cytoplasm] + H+ [cytoplasm]. L-arganine reversible transport via proton symport, periplasmatic, no gene assigned.
- Arsenobetaine [extracellular] ⇌ Arsenobetaine [periplasm]. Arsenobetaine diffusion extracellular to periplasm, no gene assigned.
- Arsenobetaine [periplasm] + H+ [periplasm] ⇌ Arsenobetaine [cytoplasm] + H+ [cytoplasm]. arsenobetaine transport in via proton symport, periplasmatic, no gene assigned.
- chenodeoxycholate [extracellular] ⇌ chenodeoxycholate [periplasm]. chenodeoxycholate diffusion extracellular to periplasm, no gene assigned.
- calcium(2+) [extracellular] ⇌ calcium(2+) [periplasm]. calcium(2+) diffusion extracellular to periplasm (EC 3.6.3.8), no gene assigned.
- calcium(2+) [periplasm] + H+ [cytoplasm] → calcium(2+) [cytoplasm] + H+ [periplasm]. Calcium transport via proton antiport, irreversible, periplasmatic, no gene assigned.
- ATP [cytoplasm] + Cadmium [cytoplasm] + H2O [cytoplasm] → ADP [cytoplasm] + Cadmium [periplasm] + H+ [cytoplasm] + phosphate [cytoplasm]. cadmium transport out via ABC system, periplasmatic, no gene assigned.
- Cadmium [extracellular] ⇌ Cadmium [periplasm]. Cadmium diffusion extracellular to periplasm, no gene assigned.
- L-cysteinylglycine [extracellular] ⇌ L-cysteinylglycine [periplasm]. L-cysteinylglycine diffusion extracellular to periplasm, no gene assigned.
- ATP [cytoplasm] + L-cysteinylglycine [periplasm] + H2O [cytoplasm] → ADP [cytoplasm] + L-cysteinylglycine [cytoplasm] + H+ [cytoplasm] + phosphate [cytoplasm]. L-cysteinylglycine transport via ABC system, periplasmatic, no gene assigned.
- Cholate [extracellular] ⇌ Cholate [periplasm]. Cholate diffusion extracellular to periplasm, no gene assigned.
- Chloride [extracellular] ⇌ Chloride [periplasm]. Chloride diffusion extracellular to periplasm, no gene assigned.
- Chloride [periplasm] ⇌ Chloride [cytoplasm]. Major Facilitator(MFS) TCDB:2.A.1.14.6, periplasmatic, no gene assigned.
- CO2 [extracellular] ⇌ CO2 [periplasm]. carbon dioxide diffusion extracellular to periplasm, no gene assigned.
- CO2 [periplasm] ⇌ CO2 [cytoplasm]. CO2 Transporter via Diffusion, periplasmatic, no gene assigned.
- Co2+ [extracellular] ⇌ Co2+ [periplasm]. Co2+ diffusion extracellular to periplasm, no gene assigned.
- Co2+ [cytoplasm] ⇌ Co2+ [periplasm]. cobalt transport in/out via permease (no H+), periplasmatic, no gene assigned.
- Cu2+ [extracellular] ⇌ Cu2+ [periplasm]. Cu2+ diffusion extracellular to periplasm, no gene assigned.
- ATP [cytoplasm] + Cu2+ [periplasm] + H2O [cytoplasm] → ADP [cytoplasm] + Cu2+ [cytoplasm] + H+ [cytoplasm] + phosphate [cytoplasm]. Copper transport via ABC system, periplasmatic, no gene assigned.
- ATP [cytoplasm] + Cu2+ [cytoplasm] + H2O [cytoplasm] → ADP [cytoplasm] + Cu2+ [periplasm] + H+ [cytoplasm] + phosphate [cytoplasm]. Copper export via ATPase, periplasmatic, no gene assigned.
- deoxycholic acid [extracellular] ⇌ deoxycholic acid [periplasm]. deoxycholic acid diffusion extracellular to periplasm, no gene assigned.
- glycochenodeoxycholate [extracellular] ⇌ glycochenodeoxycholate [periplasm]. glycochenodeoxycholate diffusion extracellular to periplasm, no gene assigned.
- Fe2+ [extracellular] ⇌ Fe2+ [periplasm]. Fe2+ diffusion extracellular to periplasm, no gene assigned.
- ATP [cytoplasm] + Fe2+ [periplasm] + H2O [cytoplasm] → ADP [cytoplasm] + Fe2+ [cytoplasm] + H+ [cytoplasm] + phosphate [cytoplasm]. iron (II) transport via ABC system, periplasmatic, no gene assigned.
- Fe3+ [extracellular] ⇌ Fe3+ [periplasm]. Fe3+ diffusion extracellular to periplasm, no gene assigned.
- ATP [cytoplasm] + Fe3+ [periplasm] + H2O [cytoplasm] → ADP [cytoplasm] + Fe3+ [cytoplasm] + H+ [cytoplasm] + phosphate [cytoplasm]. iron (III) transport via ABC system, periplasmatic (EC 3.6.3.30), no gene assigned.
- Fe3+ [periplasm] → Fe3+ [cytoplasm]. iron III transport, periplasmatic, no gene assigned.
- Folate [extracellular] ⇌ Folate [periplasm]. Folate diffusion extracellular to periplasm, no gene assigned.
- Folate [periplasm] + H+ [periplasm] ⇌ Folate [cytoplasm] + H+ [cytoplasm]. FOLt, periplasmatic, no gene assigned.
- glycocholate [extracellular] ⇌ glycocholate [periplasm]. Glycocholate diffusion extracellular to periplasm, no gene assigned.
- L-glutamate [extracellular] ⇌ L-glutamate [periplasm]. L-glutamate diffusion extracellular to periplasm, no gene assigned.
- L-glutamate [periplasm] + H+ [periplasm] ⇌ L-glutamate [cytoplasm] + H+ [cytoplasm]. L-glutamate transport via proton symport, reversible, periplasmatic, no gene assigned.
- L-glutamate [periplasm] + Sodium [periplasm] → L-glutamate [cytoplasm] + Sodium [cytoplasm]. Major Facilitator (Mfs) Tcdb:2.A.18.6.3, periplasmatic, no gene assigned.
- Glycyl-L-asparagine [extracellular] ⇌ Glycyl-L-asparagine [periplasm]. Glycyl-L-asparagine diffusion extracellular to periplasm, no gene assigned.
- ATP [cytoplasm] + Glycyl-L-asparagine [periplasm] + H2O [cytoplasm] → ADP [cytoplasm] + Glycyl-L-asparagine [cytoplasm] + H+ [cytoplasm] + phosphate [cytoplasm]. Glycyl-L-asparagine transport via ABC system, periplasmatic, no gene assigned.
- Glycyl-L-aspartate [extracellular] ⇌ Glycyl-L-aspartate [periplasm]. Glycyl-L-aspartate diffusion extracellular to periplasm, no gene assigned.
- ATP [cytoplasm] + Glycyl-L-aspartate [periplasm] + H2O [cytoplasm] → ADP [cytoplasm] + Glycyl-L-aspartate [cytoplasm] + H+ [cytoplasm] + phosphate [cytoplasm]. Glycyl-L-aspartate transport via ABC system, periplasmatic, no gene assigned.
- glycine betaine [extracellular] ⇌ glycine betaine [periplasm]. glycine betaine diffusion extracellular to periplasm, no gene assigned.
- glycine betaine [periplasm] + H+ [periplasm] ⇌ glycine betaine [cytoplasm] + H+ [cytoplasm]. Glycine betaine transport via proton symport, reversible, periplasmatic, no gene assigned.
- Gly-Cys [extracellular] ⇌ Gly-Cys [periplasm]. Gly-Cys diffusion extracellular to periplasm, no gene assigned.
- ATP [cytoplasm] + Gly-Cys [periplasm] + H2O [cytoplasm] → ADP [cytoplasm] + Gly-Cys [cytoplasm] + H+ [cytoplasm] + phosphate [cytoplasm]. Gly-Cys ABC transporter, periplasmatic, no gene assigned.
- Glycerol [extracellular] ⇌ Glycerol [periplasm]. Glycerol diffusion extracellular to periplasm, no gene assigned.
- Glycerol [cytoplasm] ⇌ Glycerol [periplasm]. Glycerol Transport via Channel, periplasmatic, no gene assigned.
- Glycyl-L-glutamine [extracellular] ⇌ Glycyl-L-glutamine [periplasm]. Glycyl-L-glutamine diffusion extracellular to periplasm, no gene assigned.
- ATP [cytoplasm] + Glycyl-L-glutamine [periplasm] + H2O [cytoplasm] → ADP [cytoplasm] + Glycyl-L-glutamine [cytoplasm] + H+ [cytoplasm] + phosphate [cytoplasm]. Glycyl-L-glutamine transport via ABC system, periplasmatic, no gene assigned.
- Glycyl-L-glutamate [extracellular] ⇌ Glycyl-L-glutamate [periplasm]. Glycyl-L-glutamate diffusion extracellular to periplasm, no gene assigned.
- ATP [cytoplasm] + Glycyl-L-glutamate [periplasm] + H2O [cytoplasm] → ADP [cytoplasm] + Glycyl-L-glutamate [cytoplasm] + H+ [cytoplasm] + phosphate [cytoplasm]. Glycyl-L-glutamate transport via ABC system, periplasmatic, no gene assigned.
- Glycylleucine [extracellular] ⇌ Glycylleucine [periplasm]. Glycylleucine diffusion extracellular to periplasm, no gene assigned.
- Glycylleucine [periplasm] + H+ [periplasm] → Glycylleucine [cytoplasm] + H+ [cytoplasm]. Transport of Glycylleucine by the Apical Pept1 Amino Acid Transporters, periplasmatic, no gene assigned.
- Glycyl-L-methionine [extracellular] ⇌ Glycyl-L-methionine [periplasm]. Glycyl-L-methionine diffusion extracellular to periplasm, no gene assigned.
- ATP [cytoplasm] + Glycyl-L-methionine [periplasm] + H2O [cytoplasm] → ADP [cytoplasm] + Glycyl-L-methionine [cytoplasm] + H+ [cytoplasm] + phosphate [cytoplasm]. Glycyl-L-methionine transport via ABC system, periplasmatic, no gene assigned.
- Glycylphenylalanine [extracellular] ⇌ Glycylphenylalanine [periplasm]. Glycylphenylalanine diffusion extracellular to periplasm, no gene assigned.
- ATP [cytoplasm] + Glycylphenylalanine [periplasm] + H2O [cytoplasm] → ADP [cytoplasm] + Glycylphenylalanine [cytoplasm] + H+ [cytoplasm] + phosphate [cytoplasm]. Glycyl-L-phenylalanine transport via ABC system, periplasmatic, no gene assigned.
- Glycylproline [extracellular] ⇌ Glycylproline [periplasm]. Glycylproline diffusion extracellular to periplasm, no gene assigned.
- ATP [cytoplasm] + Glycylproline [periplasm] + H2O [cytoplasm] → ADP [cytoplasm] + Glycylproline [cytoplasm] + H+ [cytoplasm] + phosphate [cytoplasm]. Glycyl-L-proline transport via ABC system, periplasmatic, no gene assigned.
- Glycyl-L-tyrosine [extracellular] ⇌ Glycyl-L-tyrosine [periplasm]. Glycyl-L-tyrosine diffusion extracellular to periplasm, no gene assigned.
- ATP [cytoplasm] + Glycyl-L-tyrosine [periplasm] + H2O [cytoplasm] → ADP [cytoplasm] + Glycyl-L-tyrosine [cytoplasm] + H+ [cytoplasm] + phosphate [cytoplasm]. Glycyl-L-tyrosine transport via ABC system, periplasmatic, no gene assigned.
- Glycine [extracellular] ⇌ Glycine [periplasm]. Glycine diffusion extracellular to periplasm, no gene assigned.
- H2O [extracellular] ⇌ H2O [periplasm]. Water diffusion extracellular to periplasm, no gene assigned.
- H2O [periplasm] ⇌ H2O [cytoplasm]. H2O Transport via Diffusion, periplasmatic, no gene assigned.
- ATP [cytoplasm] + H2O [cytoplasm] + Hg2+ [cytoplasm] → ADP [cytoplasm] + H+ [cytoplasm] + Hg2+ [periplasm] + phosphate [cytoplasm]. Mercury (Hg+2) ABC transporter, periplasmatic, no gene assigned.
- Hg2+ [extracellular] ⇌ Hg2+ [periplasm]. Hg2+ diffusion extracellular to periplasm, no gene assigned.
- L-histidine [extracellular] ⇌ L-histidine [periplasm]. L-histidine diffusion extracellular to periplasm, no gene assigned.
- ATP [cytoplasm] + H2O [cytoplasm] + L-histidine [periplasm] → ADP [cytoplasm] + H+ [cytoplasm] + L-histidine [cytoplasm] + phosphate [cytoplasm]. L-histidine transport via ABC system, periplasmatic (EC 3.6.3.21), no gene assigned.
- H+ [extracellular] ⇌ H+ [periplasm]. proton diffusion extracellular to periplasm, no gene assigned.
- potassium [extracellular] ⇌ potassium [periplasm]. potassium diffusion extracellular to periplasm, no gene assigned.
- potassium [periplasm] ⇌ potassium [cytoplasm]. potassium transport via uniport reversible (facilitated diffusion), periplasmatic, no gene assigned.
- L-lactate [extracellular] ⇌ L-lactate [periplasm]. L-lactate diffusion extracellular to periplasm, no gene assigned.
- H+ [periplasm] + L-lactate [periplasm] ⇌ H+ [cytoplasm] + L-lactate [cytoplasm]. L-Lactate Reversible Transport via Proton Symport, periplasmatic, no gene assigned.
- Glycodeoxycholic Acid [extracellular] ⇌ Glycodeoxycholic Acid [periplasm]. Glycodeoxycholic Acid diffusion extracellular to periplasm, no gene assigned.
- L-malate [extracellular] ⇌ L-malate [periplasm]. (S)-malate(2-) diffusion extracellular to periplasm, no gene assigned.
- L-malate [periplasm] + Sodium [periplasm] ⇌ L-malate [cytoplasm] + Sodium [cytoplasm]. na1[c]/malate symporter, periplasmatic, no gene assigned.
- H+ [periplasm] + L-malate [periplasm] ⇌ H+ [cytoplasm] + L-malate [cytoplasm]. L-malate reversible transport via proton symport, periplasmatic, no gene assigned.
- L-methionyl-L-alanine [extracellular] ⇌ L-methionyl-L-alanine [periplasm]. L-methionyl-L-alanine diffusion extracellular to periplasm, no gene assigned.
- ATP [cytoplasm] + H2O [cytoplasm] + L-methionyl-L-alanine [periplasm] → ADP [cytoplasm] + H+ [cytoplasm] + L-methionyl-L-alanine [cytoplasm] + phosphate [cytoplasm]. L-methionyl-L-alanine transport via ABC system, periplasmatic, no gene assigned.
- L-methionine-R-sulfoxide [extracellular] ⇌ L-methionine-R-sulfoxide [periplasm]. L-methionine-R-sulfoxide diffusion extracellular to periplasm, no gene assigned.
- ATP [cytoplasm] + H2O [cytoplasm] + L-methionine-R-sulfoxide [periplasm] → ADP [cytoplasm] + H+ [cytoplasm] + L-methionine-R-sulfoxide [cytoplasm] + phosphate [cytoplasm]. L-methionine R-oxide transport via ABC system, periplasmatic, no gene assigned.
- L-Methionine Sulfoxide [extracellular] ⇌ L-Methionine Sulfoxide [periplasm]. L-Methionine Sulfoxide diffusion extracellular to periplasm, no gene assigned.
- ATP [cytoplasm] + H2O [cytoplasm] + L-Methionine Sulfoxide [periplasm] → ADP [cytoplasm] + H+ [cytoplasm] + L-Methionine Sulfoxide [cytoplasm] + phosphate [cytoplasm]. L-methionine S-oxide transport via ABC system, periplasmatic, no gene assigned.
- D-Methionine [extracellular] ⇌ D-Methionine [periplasm]. D-Methionine diffusion extracellular to periplasm, no gene assigned.
- ATP [cytoplasm] + H2O [cytoplasm] + D-Methionine [periplasm] → ADP [cytoplasm] + H+ [cytoplasm] + D-Methionine [cytoplasm] + phosphate [cytoplasm]. D-methionine transport via ABC system, periplasmatic, no gene assigned.
- L-methionine [extracellular] ⇌ L-methionine [periplasm]. L-methionine diffusion extracellular to periplasm, no gene assigned.
- ATP [cytoplasm] + H2O [cytoplasm] + L-methionine [periplasm] → ADP [cytoplasm] + H+ [cytoplasm] + L-methionine [cytoplasm] + phosphate [cytoplasm]. L-methionine transport via ABC system, periplasmatic, no gene assigned.
- magnesium [extracellular] ⇌ magnesium [periplasm]. magnesium diffusion extracellular to periplasm, no gene assigned.
- ATP [cytoplasm] + H2O [cytoplasm] + magnesium [periplasm] → ADP [cytoplasm] + H+ [cytoplasm] + magnesium [cytoplasm] + phosphate [cytoplasm]. magnesium transport via ABC system, periplasmatic, no gene assigned.
- magnesium [cytoplasm] ⇌ magnesium [periplasm]. magnesium transport in/out via permease (no H+), periplasmatic, no gene assigned.
- Menaquinone 8 [cytoplasm] ⇌ Menaquinone 8 [periplasm]. Menaquinone Secretion/ Uptake (Menaquinone 8), periplasmatic, no gene assigned.
- Menaquinone 8 [extracellular] ⇌ Menaquinone 8 [periplasm]. Menaquinone 8 diffusion extracellular to periplasm, no gene assigned.
- Mn2+ [extracellular] ⇌ Mn2+ [periplasm]. Mn2+ diffusion extracellular to periplasm, no gene assigned.
- ATP [cytoplasm] + H2O [cytoplasm] + Mn2+ [periplasm] → ADP [cytoplasm] + H+ [cytoplasm] + Mn2+ [cytoplasm] + phosphate [cytoplasm]. manganese transport via ABC system, periplasmatic, no gene assigned.
- Nitrous oxide [extracellular] ⇌ Nitrous oxide [periplasm]. Nitrous oxide diffusion extracellular to periplasm, no gene assigned.
- Sodium [extracellular] ⇌ Sodium [periplasm]. Sodium diffusion extracellular to periplasm, no gene assigned.
- Nicotinate [extracellular] ⇌ Nicotinate [periplasm]. Nicotinate diffusion extracellular to periplasm, no gene assigned.
- Nicotinate [periplasm] → Nicotinate [cytoplasm]. Uptake of Nicotinic Acid , periplasmatic, no gene assigned.
- H+ [periplasm] + Sodium [cytoplasm] → H+ [cytoplasm] + Sodium [periplasm]. sodium transport out via proton antiport, periplasmatic, no gene assigned.
- Ammonium [periplasm] ⇌ Ammonium [cytoplasm]. Transport of Ammonium ion, periplasmatic, no gene assigned.
- Ammonium [extracellular] ⇌ Ammonium [periplasm]. Ammonium diffusion extracellular to periplasm, no gene assigned.
- NMN [extracellular] ⇌ NMN [periplasm]. NMN diffusion extracellular to periplasm, no gene assigned.
- NMN [periplasm] → NMN [cytoplasm]. NMN permease, periplasmatic, no gene assigned.
- Nitrite [extracellular] ⇌ Nitrite [periplasm]. Nitrite diffusion extracellular to periplasm, no gene assigned.
- H+ [periplasm] + Nitrite [periplasm] ⇌ H+ [cytoplasm] + Nitrite [cytoplasm]. nitrite transport in via proton symport, reversible, periplasmatic, no gene assigned.
- Nitrite [cytoplasm] + Nitrate [periplasm] → Nitrite [periplasm] + Nitrate [cytoplasm]. nitrate transport in via nitrite antiport, periplasmatic, no gene assigned.
- Nitrate [extracellular] ⇌ Nitrate [periplasm]. Nitrate diffusion extracellular to periplasm, no gene assigned.
- ATP [cytoplasm] + H2O [cytoplasm] + Nitrate [periplasm] → ADP [cytoplasm] + H+ [cytoplasm] + Nitrate [cytoplasm] + phosphate [cytoplasm]. nitrate transport via ABC system, periplasmatic (EC 3.6.3.26), no gene assigned.
- H+ [periplasm] + Nitrate [periplasm] → H+ [cytoplasm] + Nitrate [cytoplasm]. nitrate transport in via proton symport, periplasmatic, no gene assigned.
- Nitric oxide [extracellular] ⇌ Nitric oxide [periplasm]. Nitric oxide diffusion extracellular to periplasm, no gene assigned.
- O2 [periplasm] → O2 [cytoplasm]. O2 transport in via diffusion, periplasmatic, no gene assigned.
- O2 [extracellular] ⇌ O2 [periplasm]. O2 diffusion extracellular to periplasm, no gene assigned.
- oxalate(2-) [cytoplasm] → oxalate(2-) [periplasm]. Oxalate secretion by diffusion, periplasmatic, no gene assigned.
- oxalate(2-) [extracellular] ⇌ oxalate(2-) [periplasm]. oxalate(2-) diffusion extracellular to periplasm, no gene assigned.
- Lead [extracellular] ⇌ Lead [periplasm]. Lead diffusion extracellular to periplasm, no gene assigned.
- ATP [cytoplasm] + H2O [cytoplasm] + Lead [cytoplasm] → ADP [cytoplasm] + H+ [cytoplasm] + Lead [periplasm] + phosphate [cytoplasm]. Lead (Pb+2) ABC transporter, periplasmatic, no gene assigned.
- Protoheme [extracellular] ⇌ Protoheme [periplasm]. Protoheme diffusion extracellular to periplasm, no gene assigned.
- ATP [cytoplasm] + H2O [cytoplasm] + Protoheme [periplasm] → ADP [cytoplasm] + H+ [cytoplasm] + Protoheme [cytoplasm] + phosphate [cytoplasm]. Heme transport via ABC system, periplasmatic, no gene assigned.
- Pimelate [extracellular] ⇌ Pimelate [periplasm]. Pimelate diffusion extracellular to periplasm, no gene assigned.
- Pimelate [periplasm] ⇌ Pimelate [cytoplasm]. pimelate transport via diffusion, reversible, periplasmatic, no gene assigned.
- ATP [cytoplasm] + H2O [cytoplasm] + phosphate [periplasm] → ADP [cytoplasm] + H+ [cytoplasm] + 2 phosphate [cytoplasm]. phosphate transport via ABC system, periplasmatic, no gene assigned.
- phosphate [extracellular] ⇌ phosphate [periplasm]. hydrogenphosphate diffusion extracellular to periplasm, no gene assigned.
- (R)-Pantothenate [extracellular] ⇌ (R)-Pantothenate [periplasm]. (R)-Pantothenate diffusion extracellular to periplasm, no gene assigned.
- Sodium [periplasm] + (R)-Pantothenate [periplasm] → Sodium [cytoplasm] + (R)-Pantothenate [cytoplasm]. Pantothenate sodium symporter, periplasmatic, no gene assigned.
- L-proline [extracellular] ⇌ L-proline [periplasm]. L-proline diffusion extracellular to periplasm, no gene assigned.
- Sodium [periplasm] + L-proline [periplasm] ⇌ Sodium [cytoplasm] + L-proline [cytoplasm]. proline transporter, periplasmatic, no gene assigned.
- Putrescine [extracellular] ⇌ Putrescine [periplasm]. Putrescine diffusion extracellular to periplasm, no gene assigned.
- ATP [cytoplasm] + H2O [cytoplasm] + Putrescine [periplasm] → ADP [cytoplasm] + H+ [cytoplasm] + phosphate [cytoplasm] + Putrescine [cytoplasm]. Putrescine-ABC transport, periplasmatic (EC 3.6.3.31), no gene assigned.
- Riboflavin [extracellular] ⇌ Riboflavin [periplasm]. Riboflavin diffusion extracellular to periplasm, no gene assigned.
- H+ [periplasm] + Riboflavin [periplasm] ⇌ H+ [cytoplasm] + Riboflavin [cytoplasm]. riboflavin transport in via proton symport reversible, periplasmatic, no gene assigned.
- L-serine [extracellular] ⇌ L-serine [periplasm]. L-serine diffusion extracellular to periplasm, no gene assigned.
- H+ [periplasm] + L-serine [periplasm] ⇌ H+ [cytoplasm] + L-serine [cytoplasm]. L-serine reversible transport via proton symport, periplasmatic, no gene assigned.
- sulfate [extracellular] ⇌ sulfate [periplasm]. sulfate diffusion extracellular to periplasm, no gene assigned.
- H+ [periplasm] + sulfate [periplasm] ⇌ H+ [cytoplasm] + sulfate [cytoplasm]. sulfate transport in via proton symport, periplasmatic, no gene assigned.
- ATP [cytoplasm] + H2O [cytoplasm] + sulfate [periplasm] → ADP [cytoplasm] + H+ [cytoplasm] + phosphate [cytoplasm] + sulfate [cytoplasm]. sulfate transport via ABC system, periplasmatic (EC 3.6.3.25), no gene assigned.
- Spermidine [extracellular] ⇌ Spermidine [periplasm]. Spermidine diffusion extracellular to periplasm, no gene assigned.
- ATP [cytoplasm] + H2O [cytoplasm] + Spermidine [periplasm] → ADP [cytoplasm] + H+ [cytoplasm] + phosphate [cytoplasm] + Spermidine [cytoplasm]. spermidine transport via ABC system, periplasmatic (EC 3.6.3.31), no gene assigned.
- Succinate [extracellular] ⇌ Succinate [periplasm]. Succinate diffusion extracellular to periplasm, no gene assigned.
- H+ [periplasm] + Succinate [periplasm] ⇌ H+ [cytoplasm] + Succinate [cytoplasm]. succinate transport via proton symport, periplasmatic, no gene assigned.
- Taurine [extracellular] ⇌ Taurine [periplasm]. Taurine diffusion extracellular to periplasm, no gene assigned.
- taurocholate [extracellular] ⇌ taurocholate [periplasm]. Taurocholate diffusion extracellular to periplasm, no gene assigned.
- taurochenodeoxycholate [extracellular] ⇌ taurochenodeoxycholate [periplasm]. taurochenodeoxycholate diffusion extracellular to periplasm, no gene assigned.
- Taurodeoxycholic acid [extracellular] ⇌ Taurodeoxycholic acid [periplasm]. Taurodeoxycholic acid diffusion extracellular to periplasm, no gene assigned.
- Thiamin [extracellular] ⇌ Thiamin [periplasm]. Thiamin diffusion extracellular to periplasm, no gene assigned.
- ATP [cytoplasm] + H2O [cytoplasm] + Thiamin [periplasm] → ADP [cytoplasm] + H+ [cytoplasm] + phosphate [cytoplasm] + Thiamin [cytoplasm]. thiamine transport via ABC system, periplasmatic, no gene assigned.
- thiosulfate(2-) [extracellular] ⇌ thiosulfate(2-) [periplasm]. thiosulfate(2-) diffusion extracellular to periplasm, no gene assigned.
- ATP [cytoplasm] + H2O [cytoplasm] + thiosulfate(2-) [periplasm] → ADP [cytoplasm] + H+ [cytoplasm] + phosphate [cytoplasm] + thiosulfate(2-) [cytoplasm]. thiosulfate transport via ABC system, periplasmatic (EC 3.6.3.25), no gene assigned.
- uracil [extracellular] ⇌ uracil [periplasm]. uracil diffusion extracellular to periplasm, no gene assigned.
- H+ [periplasm] + uracil [periplasm] ⇌ H+ [cytoplasm] + uracil [cytoplasm]. uracil transport in via proton symport reversible, periplasmatic, no gene assigned.
- Zinc [extracellular] ⇌ Zinc [periplasm]. Zinc diffusion extracellular to periplasm, no gene assigned.
- ATP [cytoplasm] + H2O [cytoplasm] + Zinc [periplasm] → ADP [cytoplasm] + H+ [cytoplasm] + phosphate [cytoplasm] + Zinc [cytoplasm]. zinc transport via ABC system, periplasmatic (EC 3.6.3.5), no gene assigned.